One carbon pool by folate in an organism or community that the file does not name
Subsystem of SRR9220185.asm1 (Gibbons-Lab/2021_microbiome_course_data), a genome-scale metabolic model of an organism or community that the file does not name. It holds 3 reactions and 2 genes.
The model file names no subsystems; reactions are grouped by the subsystem or pathway that their identifiers have in BiGG, VMH, KEGG or MetaCyc, so a group may be only a fragment of its pathway.

1. Dihydrofolate reductase (NAD+) (DHFR2i), EC 1.5.1.3
   7,8-Dihydrofolate + H+ + NADH => NAD+ + 5,6,7,8-Tetrahydrofolate  (cytosol)
   Genes: k141_95_64
   KEGG R00936; MetaNetX MNXR97402

2. Glycine cleavage complex (GCCb), EC 2.1.2.10
   S Aminomethyldihydrolipoylprotein CH6NS2X + 5,6,7,8-Tetrahydrofolate => Dihydrolipolprotein H2S2X + 5,10-Methylenetetrahydrofolate + Ammonium  (cytosol)
   KEGG R04125; MetaNetX MNXR100068

3. FGFT_1
   N1-(5-Phospho-D-ribosyl)glycinamide + H2O + 5,10-Methenyltetrahydrofolate => N2-Formyl-N1-(5-phospho-D-ribosyl)glycinamide + 2 H+ + 5,6,7,8-Tetrahydrofolate  (cytosol)
   Genes: k141_25_64